GCA_042849935.1 (dienerlab/2026_strain_course): flavin biosynthesis I (bacteria and plants)
Organism: an organism or community that the file does not name
10 reactions and 4 genes.

reaction | equation | compartment | EC | gene rule | PMID
rxn00300_c0: GTP 7,8-8,9-dihydrolase (diphosphate-forming) | 3 H2O + GTP -> PPi + 3 H+ + Formate + 2,5-Diamino-6-(5'-phosphoribosylamino)-4-pyrimidineone | cytosol | 3.5.4.25 | BAABZL010000001_1_1654 | -
rxn02475_c0: 2,5-Diamino-6-hydroxy-4-(5-phosphoribosylamino)-pyrimidine 2-aminohydrolase | H2O + H+ + 2,5-Diamino-6-(5'-phosphoribosylamino)-4-pyrimidineone -> NH3 + 5-Amino-6--5-phosphoribosylaminouracil | cytosol | 3.5.4.26 | BAABZL010000001_1_1656 | -
rxn02474_c0: 5-amino-6-(5-phosphoribitylamino)uracil:NADP+ 1'-oxidoreductase | NADP + 5-Amino-6--5-phosphoribitylaminouracil <-> H+ + NADPH + 5-Amino-6--5-phosphoribosylaminouracil | cytosol | 1.1.1.193 | BAABZL010000001_1_1656 | -
rxn05040_c0: D-ribulose 5-phosphate formate-lyase (L-3,4-dihydroxybutan-2-one 4-phosphate-forming) | D-Ribulose5-phosphate -> H+ + Formate + 3-4-dihydroxy-2-butanone4-phosphate | cytosol | 4.1.99.12 | BAABZL010000001_1_1654 | -
rxn03080_c0: 5-amino-6-(D-ribitylamino)uracil butanedionetransferase | 4--1-D-Ribitylamino-5-aminouracil + 3-4-dihydroxy-2-butanone4-phosphate <-> 2 H2O + Phosphate + H+ + 6-7-Dimethyl-8--1-D-ribityllumazine | cytosol | 2.5.1.78 | BAABZL010000001_1_1653 | -
rxn00048_c0: 6,7-Dimethyl-8-(1-D-ribityl)lumazine:6,7-dimethyl-8-(1-D-ribityl)lumazine 2,3-butanediyltransferase | H+ + 2 6-7-Dimethyl-8--1-D-ribityllumazine -> Riboflavin + 4--1-D-Ribitylamino-5-aminouracil | cytosol | 2.5.1.9 | BAABZL010000001_1_1655 | -
rxn00392_c0: ATP:riboflavin 5'-phosphotransferase | Riboflavin + ATP -> H+ + ADP + FMN | cytosol | 2.7.1.26 | - | -
rxn00122_c0: ATP:FMN adenylyltransferase | ATP + FMN <-> PPi + FAD | cytosol | 2.7.7.2 | - | -
rxn10506_c0: 2,5-diamino-6-ribitylamino-4(3H)-pyrimidinone 5'-phosphate deaminase | H2O + H+ + 2,5-diamino-6-ribitylamino-4(3H)-pyrimidinone 5'-phosphate -> NH3 + 5-Amino-6--5-phosphoribitylaminouracil | cytosol | 3.5.4.26 | BAABZL010000001_1_1656 | -
rxn05039_c0: pyrimidine phosphatase | H2O + 5-Amino-6--5-phosphoribitylaminouracil -> Phosphate + 4--1-D-Ribitylamino-5-aminouracil | cytosol | 3.1.3.104 | - | -

Genes: BAABZL010000001_1_1655, BAABZL010000001_1_1654, BAABZL010000001_1_1656, BAABZL010000001_1_1653